Path2Models BMID000000140724: Reactions with no subsystem
Organism: Bacillus amyloliquefaciens subsp. plantarum CAU B946
24 reactions and 47 genes.

- AH2 + fumarate(2-) <=> succinate(2-) + an oxidized electron acceptor in the intracellular. succinate:acceptor oxidoreductase (EC 1.3.99.1), encoded by BACAU_2566 or BACAU_2567 or BACAU_2568.
- H(+) + succinate(2-) + cystathionine <=> L-cysteine zwitterion + O-succinyl-L-homoserinate(1-) in the intracellular. R02508 (EC 2.5.1.48), encoded by BACAU_1154.
- H(+) + thioredoxin + trioxidosulfanidosulfate(1-) + O-acetyl-L-serine zwitterion <=> thioredoxin disulfide + acetate + L-cysteine zwitterion + HSO(3)(-) in the intracellular. O3-acetyl-L-serine:thiosulfate 2-amino-2-carboxyethyltransferase (reducing, L-cysteine-forming) (EC 2.5.1.47, 2.5.1.49, 4.2.99.8), encoded by BACAU_0074 or BACAU_2450 or BACAU_2723.
- citrate <=> acetate + oxaloacetate in the intracellular. citrate oxaloacetate-lyase (forming acetate from the pro-S carboxymethyl group of citrate) (EC 4.1.3.6), encoded by BACAU_0930 or BACAU_2255 or BACAU_2635.
- 2 H2O + formaldehyde <=> methanol + hydrogen peroxide in the intracellular. methanol:hydrogen-peroxide oxidoreductase (EC 1.11.1.21, 1.11.1.6, 1.11.1.7), encoded by BACAU_0869 or BACAU_3616 or BACAU_3639.
- H2O + cystathionine <=> homocysteine zwitterion + NH4(+) + pyruvate in the intracellular. Cystathionine L-homocysteine-lyase (deaminating) (EC 4.4.1.8), encoded by BACAU_1155 or BACAU_2449 or BACAU_2881.
- pyruvate + 2-Hydroxyethyl-ThPP <=> H(+) + 2-acetyllactate + Thiamine diphosphate in the intracellular. 2-Acetolactate pyruvate-lyase (carboxylating) (EC 2.2.1.6), encoded by BACAU_2553 or BACAU_2554 or BACAU_3348.
- CoA + pyruvate + NAD(+) <=> NADH(2-) + CO(2) + acetyl-CoA(4-) in the intracellular. pyruvate:NAD+ 2-oxidoreductase (CoA-acetylating) (EC 1.2.1.-, 1.2.1.51, 1.2.4.1, 1.8.1.4, 2.3.1.12), encoded by BACAU_0806 or BACAU_0807 or BACAU_0808 or BACAU_0809 or BACAU_1416 or BACAU_1417 or BACAU_1418 or BACAU_1419 or BACAU_2247.
- acetyl-CoA(4-) + Carboxybiotin-carboxyl-carrier protein <=> malonyl-CoA(5-) + Holo-[carboxylase] in the intracellular. Acetyl-CoA:carbon-dioxide ligase (ADP-forming) (EC 6.4.1.2), encoded by BACAU_1793 or BACAU_1794 or BACAU_2280 or BACAU_2281 or BACAU_2642 or BACAU_2643.
- ATP + bicarbonate + Holo-[carboxylase] <=> Carboxybiotin-carboxyl-carrier protein + ADP + phosphate in the intracellular. biotin-carboxyl-carrier-protein:carbon-dioxide ligase (ADP-forming) (EC 6.3.4.14), encoded by BACAU_1794 or BACAU_2280 or BACAU_1793 or BACAU_2281 or BACAU_2642 or BACAU_2643.
- 5,6,7,8-tetrahydrosarcinapterin + acetyl-CoA(4-) <=> 5-methyltetrahydrosarcinapterin(4-) + CoA + carbon monoxide(1+) in the intracellular. Tetrahydrosarcinapterin + Acetyl-CoA <=> 5-Methyl-H4SPT + CoA + CO (EC 2.3.1.-), encoded by BACAU_3715.
- H(+) + 3-methyl-2-oxobutanoate + Enzyme N6-(lipoyl)lysine <=> CO(2) + [Dihydrolipoyllysine-residue (2-methylpropanoyl)transferase] S-(2-methylpropanoyl)dihydrolipoyllysine in the intracellular. 3-methyl-2-oxobutanoate:[dihydrolipoyllysine-residue (2-methylpropanoyl)transferase] lipoyllysine 2-oxidoreductase (decarboxylating, acceptor-2-methylpropanoylating) (EC 1.2.4.4), encoded by BACAU_2245 or BACAU_2246.
- H(+) + (S)-3-methyl-2-oxovalerate + Enzyme N6-(lipoyl)lysine <=> CO(2) + [Dihydrolipoyllysine-residue (2-methylpropanoyl)transferase] S-(2-methylbutanoyl)dihydrolipoyllysine in the intracellular. (S)-3-Methyl-2-oxopentanoate:[dihydrolipoyllysine-residue (2-methylpropanoyl)transferase] lipoyllysine 2-oxidoreductase (decarboxylating, acceptor-2-methylpropanoylating) (EC 1.2.4.4), encoded by BACAU_2245 or BACAU_2246.
- H(+) + 4-methyl-2-oxopentanoate + Enzyme N6-(lipoyl)lysine <=> CO(2) + [Dihydrolipoyllysine-residue (2-methylpropanoyl)transferase] S-(3-methylbutanoyl)dihydrolipoyllysine in the intracellular. 4-methyl-2-oxopentanoate:[dihydrolipoyllysine-residue (2-methylpropanoyl)transferase] lipoyllysine 2-oxidoreductase (decarboxylating, acceptor-2-methylpropanoylating) (EC 1.2.4.4), encoded by BACAU_2245 or BACAU_2246.
- CoA + 2-oxoglutarate + NAD(+) <=> NADH(2-) + CO(2) + succinyl-CoA(5-) in the intracellular. 2-Oxoglutarate dehydrogenase complex (EC 1.2.1.52, 1.2.4.2, 1.8.1.4, 2.3.1.61), encoded by BACAU_0809 or BACAU_1419 or BACAU_1912 or BACAU_1913 or BACAU_2247.
- 2 H(+) + 2-oxoglutarate + Enzyme N6-(lipoyl)lysine <=> CO(2) + [Dihydrolipoyllysine-residue succinyltransferase] S-succinyldihydrolipoyllysine in the intracellular. 2-oxoglutarate:[dihydrolipoyllysine-residue succinyltransferase]-lipoyllysine 2-oxidoreductase (decarboxylating, acceptor-succinylating) (EC 1.2.4.2), encoded by BACAU_0809 or BACAU_1419 or BACAU_1912 or BACAU_1913 or BACAU_2247.
- H(+) + formate <=> CO(2) + H2 in the intracellular. R09094, encoded by BACAU_1178 or BACAU_2446.
- NAD(+) + (2R,3S)-3-isopropylmalate(2-) <=> NADH(2-) + CO(2) + 4-methyl-2-oxopentanoate in the intracellular. RXN-13158.c (EC 1.1.1.85), encoded by BACAU_2550.
- 3 H(+) + 2 NADH(2-) + L-histidine zwitterion <=> L-histidinol(1+) + H2O + 2 NAD(+) in the intracellular. L-Histidinol:NAD+ oxidoreductase (EC 1.1.1.23), encoded by BACAU_3241.
- isocitrate(3-) <=> citrate in the intracellular. citrate hydroxymutase (EC 4.2.1.3), encoded by BACAU_1739.
- (2S)-2-isopropylmalate(2-) <=> (2R,3S)-3-isopropylmalate(2-) in the intracellular. 3-isopropylmalate dehydratase (EC 4.2.1.33), encoded by BACAU_2549 or BACAU_2548.
- glycine + L-tyrosine zwitterion + L-aspartate(1-) + L-lysinium(1+) + L-threonine zwitterion + L-isoleucine zwitterion + L-leucine zwitterion + L-valine zwitterion + L-argininium(1+) + L-asparagine zwitterion + glutamate(1-) + L-glutamine zwitterion + L-proline + L-histidine zwitterion + L-alanine zwitterion + L-serine + L-cysteine zwitterion + L-methionine zwitterion + L-phenylalanine + L-tryptophan zwitterion + AMP + GMP(3-) + CMP + UMP(2-) + dAMP + dGMP(2-) + dCMP(2-) + dTMP + glycogen + ATP => ADP + phosphate + biomass in the biomass. BIOMASS_REACTION, no gene assigned.
- 2-iminoacetate + C15815 + L-tyrosine zwitterion <=> 4-methyl-5-(2-phosphonatooxyethyl)thiazole(2-) in the intracellular. R07465, encoded by BACAU_1131.
- 4-methyl-5-(2-phosphonatooxyethyl)thiazole(2-) <=> C15815 + 1-deoxy-D-xylulose 5-phosphate(2-) + L-tyrosine zwitterion in the intracellular. R07464, encoded by BACAU_1131.

Genes: BACAU_2566, BACAU_2567, BACAU_2568, BACAU_1794, BACAU_2280, BACAU_1793, BACAU_2281, BACAU_2642, BACAU_2643, BACAU_0074, BACAU_2450, BACAU_2723, BACAU_2553, BACAU_2554, BACAU_3348, BACAU_0869, BACAU_3616, BACAU_3639, BACAU_1131, BACAU_1154, BACAU_1155, BACAU_2449, BACAU_2881, BACAU_2245, BACAU_2246, BACAU_1739, BACAU_0806, BACAU_0807, BACAU_0808, BACAU_0809, BACAU_1416, BACAU_1417, BACAU_1418, BACAU_1419, BACAU_2247, BACAU_1912, BACAU_1913, BACAU_0930, BACAU_2255, BACAU_2635, BACAU_3715, BACAU_1178, BACAU_2446, BACAU_2550, BACAU_2549, BACAU_2548, BACAU_3241